Pathway: Atrazine degradation - Gordonia sp. SMJS1
KEGG pathway gos00791
Organism: Gordonia sp. SMJS1 (Prokaryotes > Bacteria > Actinomycetota > Gordonia)
Genes are placed on KEGG's reference pathway by orthology. The organism may not use every step.
Only part of this genome's gene assignments is listed here.
Class: Metabolism > Xenobiotics biodegradation and metabolism

Reactions
Urea => CO2. Urea + H2O <=> CO2 + 2 Ammonia (R00131, EC 3.5.1.5). Catalysed by urease subunit alpha: QAD21_13765; urease subunit beta: QAD21_13770; urease subunit gamma: QAD21_13775.
Urea => Urea-1-carboxylate. ATP + Urea + HCO3- <=> ADP + Orthophosphate + Urea-1-carboxylate (R00774, EC 6.3.4.6). Catalysed by urea/guanidine carboxylase: QAD21_18960.
Urea-1-carboxylate => CO2. Urea-1-carboxylate + H2O <=> 2 CO2 + 2 Ammonia (R00005, EC 3.5.1.54). Catalysed by allophanate hydrolase: atzF (QAD21_18955).
Urea => HCO3-. Urea + 2 H2O <=> HCO3- + 2 Ammonia (R13420, EC 3.5.1.5). Catalysed by urease subunit alpha: QAD21_13765; urease subunit beta: QAD21_13770; urease subunit gamma: QAD21_13775.
ATP + Guanidine + HCO3- <=> ADP + Orthophosphate + Carboxyguanidine (R13626, EC 6.3.4.26). Catalysed by urea/guanidine carboxylase: QAD21_18960.
